One subsystem of AGORA 1.03 Bacteroides coprocola M16, DSM 17136, a genome-scale metabolic model of Bacteroides coprocola M16, DSM 17136: 27 reactions and 18 genes.

1. 4-amino-4-deoxychorismate synthase, EC 2.6.1.85
   chorismate + L-glutamine => 4-amino-4-deoxychorismate + L-glutamate(1-)  (cytosol)
   Genes: 470145.6.peg.2941 or 470145.6.peg.3582 or 470145.6.peg.3582

2. 4-aminobenzoate synthase, EC 4.1.3.38
   4-amino-4-deoxychorismate => 4-Aminobenzoate + proton + pyruvate  (cytosol)
   Genes: 470145.6.peg.2942

3. dihydropteroate synthase
   2-Amino-4-hydroxy-6-hydroxymethyl-7,8-dihydropteridine + 4-Aminobenzoate => Dihydropteroate + Water  (cytosol)
   Genes: 470145.6.peg.3290

4. dihydrofolate synthase, EC 6.3.2.12, 6.3.2.17
   ATP + Dihydropteroate + L-glutamate(1-) => ADP + 7,8-Dihydrofolate + proton + hydrogenphosphate  (cytosol)
   Genes: 470145.6.peg.3091

5. dihydrofolate reductase
   7,8-Dihydrofolate + Nicotinamide adenine dinucleotide phosphate <=> Folate + Nicotinamide adenine dinucleotide phosphate - reduced  (cytosol)
   Genes: 470145.6.peg.404 or 470145.6.peg.901

6. Dihydrofolate Reductase, EC 1.5.1.3
   7,8-Dihydrofolate + proton + Nicotinamide adenine dinucleotide phosphate - reduced <=> Nicotinamide adenine dinucleotide phosphate + 5,6,7,8-Tetrahydrofolate  (cytosol)
   Genes: 470145.6.peg.404 or 470145.6.peg.901

7. Folylpolyglutamate Synthetase
   ATP + 4 L-glutamate(1-) + 5,6,7,8-Tetrahydrofolate => pentaglutamyl folate (THF) + ADP + 3 Water + proton + hydrogenphosphate  (cytosol)
   Genes: 470145.6.peg.3091

8. TetrahydrofolateL-glutamate gamma-ligase (ADP-forming), EC 6.3.2.17
   ATP + L-glutamate(1-) + 5,6,7,8-Tetrahydrofolate => ADP + proton + hydrogenphosphate + Tetrahydrofolyl-[Glu](2)  (cytosol)
   Genes: 470145.6.peg.3091

9. Formate-Tetrahydrofolate Ligase
   ATP + Formate + 5,6,7,8-Tetrahydrofolate => 10-Formyltetrahydrofolate + ADP + hydrogenphosphate  (cytosol)
   Genes: 470145.6.peg.3662

10. Folylpolyglutamate Synthetase (10Fthf)
   10-Formyltetrahydrofolate + ATP + 4 L-glutamate(1-) => 10-formyltetrahydrofolate-[Glu](5) + ADP + 3 Water + proton + hydrogenphosphate  (cytosol)
   Genes: 470145.6.peg.3091

11. Methenyltetrahydrofolate Cyclohydrolase, EC 1.5.1.15, 3.5.4.9
   Water + 5,10-Methenyltetrahydrofolate <=> 10-Formyltetrahydrofolate + proton  (cytosol)
   Genes: 470145.6.peg.3662 or 470145.6.peg.955

12. dihydropteroate synthase, EC 2.5.1.15
   4-Aminobenzoate + 6-hydroxymethyl-dihydropterin pyrophosphate => Dihydropteroate + Diphosphate  (cytosol)
   Genes: 470145.6.peg.3290

13. dihydropteroate synthase, EC 2.5.1.15
   2-Amino-4-hydroxy-6-hydroxymethyl-7,8-dihydropteridine diphosphate + 4-Aminobenzoate => Dihydropteroate + Diphosphate  (cytosol)
   Genes: 470145.6.peg.3290

14. alkaline phosphatase (Dihydroneopterin), EC 3.1.3.1
   7,8-dihydroneopterin 3-triphosphate(4-) + 3 Water => Dihydroneopterin + 2 proton + 3 hydrogenphosphate  (cytosol)
   Genes: 470145.6.peg.3273 or 470145.6.peg.834

15. dihydroneopterin aldolase
   Dihydroneopterin => 2-Amino-4-hydroxy-6-hydroxymethyl-7,8-dihydropteridine + glycolaldehyde  (cytosol)
   Genes: 470145.6.peg.923

16. 2-amino-4-hydroxy-6-hydroxymethyldihydropteridine diphosphokinase
   2-Amino-4-hydroxy-6-hydroxymethyl-7,8-dihydropteridine + ATP => 2-Amino-4-hydroxy-6-hydroxymethyl-7,8-dihydropteridine diphosphate + AMP + proton  (cytosol)
   Genes: 470145.6.peg.2537 or 470145.6.peg.447

17. dihydroneopterin aldolase
   Dihydroneopterin => 6-hydroxymethyl dihydropterin + glycolaldehyde  (cytosol)
   Genes: 470145.6.peg.923

18. 6-hydroxymethyl-dihydropterin pyrophosphokinase, EC 2.7.6.3
   6-hydroxymethyl dihydropterin + ATP => 6-hydroxymethyl-dihydropterin pyrophosphate + AMP + proton  (cytosol)
   Genes: 470145.6.peg.2537 or 470145.6.peg.447

19. Meso-diaminopimelate D-dehydrogenase
   meso-2,6-Diaminoheptanedioate + Water + Nicotinamide adenine dinucleotide phosphate <=> proton + L-2-Amino-6-oxopimelate + Nicotinamide adenine dinucleotide phosphate - reduced + Ammonium  (cytosol)
   Genes: 470145.6.peg.3576

20. 5-Formethyltetrahydrofolate Cyclo-Ligase, EC 6.3.3.2
   5-formyltetrahydrofolate(2-) + ATP => ADP + 5,10-Methenyltetrahydrofolate + hydrogenphosphate  (cytosol)
   Genes: 470145.6.peg.2951

21. Methylenetetrahydrofolate Dehydrogenase (NADP), EC 1.5.1.5
   5,10-Methylenetetrahydrofolate + Nicotinamide adenine dinucleotide phosphate <=> 5,10-Methenyltetrahydrofolate + Nicotinamide adenine dinucleotide phosphate - reduced  (cytosol)
   Genes: 470145.6.peg.955

22. methylenetetrahydrofolate reductase NADPH2
   5-Methyltetrahydrofolate + Nicotinamide adenine dinucleotide phosphate <=> 2 proton + 5,10-Methylenetetrahydrofolate + Nicotinamide adenine dinucleotide phosphate - reduced  (cytosol)
   Genes: 470145.6.peg.231

23. 5-Methyltetrahydrofolate:NAD+ Oxidoreductase / Ec:1.5.1.20
   5-Methyltetrahydrofolate + Nicotinamide adenine dinucleotide <=> 2 proton + 5,10-Methylenetetrahydrofolate + Nicotinamide adenine dinucleotide - reduced  (cytosol)
   Genes: 470145.6.peg.231

24. GTP 7, 8-8, 9-Dihydrolase, EC 3.5.4.16
   GTP + Water => Formamidopyrimidine nucleoside triphosphate  (cytosol)
   Genes: 470145.6.peg.2610

25. Formamidopyrimidine Nucleoside Triphosphate 7, 8-8, 9-Dihydrolase, EC 3.5.4.16
   Formamidopyrimidine nucleoside triphosphate + Water => 2,5-Diaminopyrimidine nucleoside triphosphate + Formate + proton  (cytosol)
   Genes: 470145.6.peg.2610

26. GTP 7, 8-8, 9-Dihydrolase, EC 3.5.4.16
   2,5-Diaminopyrimidine nucleoside triphosphate => 2,5-Diamino-6-(5-triphosphoryl-3,4-trihydroxy-2-oxopentyl)- amino-4-oxopyrimidine  (cytosol)
   Genes: 470145.6.peg.2610

27. 2-Amino-4-Hydroxy-6- (Erythro-1, 2, 3-Trihydroxypropyl) Dihydropteridine Triphosphate 7, 8-8, 9-Dihydrolase, EC 3.5.4.16
   7,8-dihydroneopterin 3-triphosphate(4-) + Water => 2,5-Diamino-6-(5-triphosphoryl-3,4-trihydroxy-2-oxopentyl)- amino-4-oxopyrimidine  (cytosol)
   Genes: 470145.6.peg.2610

Subsystem: Folate metabolism